One subsystem of Limosilactobacillus_vaginalis_MAG_02__testmultiplegenomes.RAST.fbamodel (TheMEMOLab/SalmonMicrobialGenomeAtlas_SMGA), a genome-scale metabolic model of Limosilactobacillus vaginalis: 4 reactions and 1 gene.
The model file names no subsystems; reactions are grouped by the subsystem or pathway that their identifiers have in BiGG, VMH, KEGG or MetaCyc, so a group may be only a fragment of its pathway.

1. UDP-N-acetylmuramoyl-L-alanyl-D-glutamyl-L-lysine:alanyl-D-alanine, EC 6.3.2.10
   ATP + Ala-Ala + UDP-N-acetylmuramoyl-L-alanyl-gamma-D-glutamyl-L-lysine → ADP + Phosphate + H+ + UDPMurAc(oyl-L-Ala-D-gamma-Glu-L-Lys-D-Ala-D-Ala)  (cytosol_0)
   Genes: Limosilactobacillus_vaginalis_MAG_02__testmultiplegenomes.RAST.CDS.513

2. Undecaprenyl-diphosphate phosphohydrolase, EC 3.6.1.27
   H2O + Bactoprenyl diphosphate → 2 H+ + Undecaprenylphosphate + Phosphate  (cytosol_0)
   Genes: unknown gene

3. UDP N acetylmuramoyl L alanyl gamma D glutamyl meso 2 6 diaminopimeloyl D alanyl D alanine undecaprenyl phosphate phospho N acetylmuramoyl pentapeptide transferase, EC 2.7.8.13
   Undecaprenylphosphate + UDP-N-acetylmuramoyl-L-alanyl-D-glutamyl-6-carboxy-L-lysyl-D-alanyl- D-alanine → Undecaprenyl-diphospho-N-acetylmuramoyl-L-alanyl-D-glutamyl-meso-2-6-diaminopimeloyl-D-alanyl-D-alanine + UMP  (cytosol_0)
   Genes: unknown gene

4. UDP N acetyl D glucosamine undecaprenyl diphospho N acetylmuramoyl L alanyl gamma D glutamyl meso 2 6 diaminopimeloyl D alanyl D alanine 4 beta N acetylglucosaminlytransferase, EC 2.4.1.227
   Undecaprenyl-diphospho-N-acetylmuramoyl-L-alanyl-D-glutamyl-meso-2-6-diaminopimeloyl-D-alanyl-D-alanine + UDP-N-acetylglucosamine → Undecaprenyl-diphospho-N-acetylmuramoyl--N-acetylglucosamine-L-ala-D-glu-meso-2-6-diaminopimeloyl-D-ala-D-ala + UDP  (cytosol_0)
   Genes: unknown gene

Subsystem: Peptidoglycan biosynthesis